Pathway: Sulfur relay system - Marivivens sp. LCG002
KEGG pathway malc04122
Organism: Marivivens sp. LCG002 (Prokaryotes > Bacteria > Alphaproteobacteria > Marivivens)
The steps and any description are KEGG's general ones. This genome's genes are matched to them by orthology.
Class: Genetic Information Processing > Folding, sorting and degradation

Ubiquitin and ubiquitin-like proteins (Ubls) are signalling messengers that control many cellular functions, such as cell proliferation, apoptosis, and DNA repair. It is suggested that Ub-protein modification evolved from prokaryotic sulfurtransfer systems. Molybdenum cofactor (Moco) and thiamin are sulfur-containing cofactors whose biosynthesis includes a key sulfur transfer step that uses unique sulfur carrier proteins, MoaD and ThiS. Ubiquitin, MoaD, and ThiS are all structurally related proteins whose C-termini are activated through adenylation by homologous E1-like enzymes. s2T biosynthesis may share similar chemistry with Moco and thiamin synthesis. In Saccharomyces cerevisiae, Urm1 and Uba4 function as part of a ubl protein conjugation system, though they have sequence homology to bacterial sulfur-transfer enzymes and the ability to function in sulfur transfer.

## Interactions and regulation (reference wiring, genes placed by orthology)
Key: -> activation, -| inhibition, => induced expression, =| repressed expression, --- binding, -+- dissociation, ..> indirect effect, -/- lost interaction, ... state change.
QQG91_07060 [iscS] -> sseA
QQG91_07060 [iscS] -> QQG91_02635 [tusA]
moaD/QQG91_15095 [moaD] -> QQG91_13015 [MOCS2B]

## Genes
QQG91_07060: cysteine desulfurase family protein [K04487; EC 2.8.1.7]
sseA (QQG91_00640): (GenBank) 3-mercaptopyruvate sulfurtransferase [K01011; EC 2.8.1.1, 2.8.1.2]
QQG91_02635: sulfurtransferase TusA family protein [K04085; EC 2.8.1.-]
mnmA (QQG91_06245): (GenBank) tRNA 2-thiouridine(34) synthase MnmA [K00566; EC 2.8.1.13]
QQG91_13015: molybdenum cofactor biosynthesis protein MoaE [K03635; EC 2.8.1.12]
moaA (QQG91_04375): (GenBank) GTP 3',8-cyclase MoaA [K03639; EC 4.1.99.22]
moaD (QQG91_13020): (GenBank) molybdopterin converting factor subunit 1 [K03636]
QQG91_15095: MoaD/ThiS family protein [K03636]
moaC (QQG91_05590): (GenBank) cyclic pyranopterin monophosphate synthase MoaC [K03637; EC 4.6.1.17]
moaB (QQG91_12850): (GenBank) molybdenum cofactor biosynthesis protein [K03638; EC 2.7.7.75]
